Cardiolipin Biosynthesis CL(22:5(7Z,10Z,13Z,16Z,19Z)/22:6(4Z,7Z,10Z,13Z,16Z,19Z)/18:1(9Z)/18:2(9Z,12Z)) (SMP0287761)

Organism: Homo sapiens
Category: Metabolite Pathway / Metabolic

Description
Cardiolipin (CL) is an important component of the inner mitochondrial membrane where it constitutes about 20% of the total lipid composition. It is essential for the optimal function of numerous enzymes that are involved in mitochondrial energy metabolism (Wikipedia). Cardiolipin biosynthesis occurs mainly in the mitochondria, but there also exists an alternative synthesis route for CDP-diacylglycerol that takes place in the endoplasmic reticulum. This second route may supplement this pathway. All membrane-localized enzymes are coloured dark green in the image. First, dihydroxyacetone phosphate (or glycerone phosphate) from glycolysis is used by the cytosolic enzyme glycerol-3-phosphate dehydrogenase [NAD(+)] to synthesize sn-glycerol 3-phosphate. Second, the mitochondrial outer membrane enzyme glycerol-3-phosphate acyltransferase esterifies an acyl-group to the sn-1 position of sn-glycerol 3-phosphate to form 1-acyl-sn-glycerol 3-phosphate (lysophosphatidic acid or LPA). Third, the enzyme 1-acyl-sn-glycerol-3-phosphate acyltransferase converts LPA into phosphatidic acid (PA or 1,2-diacyl-sn-glycerol 3-phosphate) by esterifying an acyl-group to the sn-2 position of the glycerol backbone. PA is then transferred to the inner mitochondrial membrane to continue cardiolipin synthesis. Fourth, magnesium-dependent phosphatidate cytidylyltransferase catalyzes the conversion of PA into CDP-diacylglycerol. Fifth, CDP-diacylglycerol--glycerol-3-phosphate 3-phosphatidyltransferase synthesizes phosphatidylglycerophosphate (PGP). Sixth, phosphatidylglycerophosphatase and protein-tyrosine phosphatase dephosphorylates PGP to form phosphatidylglycerol (PG). Last, cardiolipin synthase catalyzes the synthesis of cardiolipin by transferring a phosphatidyl group from a second CDP-diacylglycerol to PG. It requires a divalent metal cation cofactor.

Reactions among these elements
1. Dihydroxyacetone phosphate + NADH => Glycerol 3-phosphate + NAD; enzyme: Glycerol-3-phosphate dehydrogenase [NAD(+)], cytoplasmic (GPD1)
2. Clupanodonoyl-CoA + Glycerol 3-phosphate => Coenzyme A + LysoPA(22:5(7Z,10Z,13Z,16Z,19Z)/0:0); enzyme: Glycerol-3-phosphate acyltransferase (GPAM)
3. LysoPA(22:5(7Z,10Z,13Z,16Z,19Z)/0:0) + Docosahexaenoyl-CoA => PA(22:5(7Z,10Z,13Z,16Z,19Z)/22:6(4Z,7Z,10Z,13Z,16Z,19Z)) + Coenzyme A; enzyme: 1-Acyl-sn-glycerol-3-phosphate acyltransferase epsilon (AGPAT5)
4. Cytidine triphosphate + PA(22:5(7Z,10Z,13Z,16Z,19Z)/22:6(4Z,7Z,10Z,13Z,16Z,19Z)) => Pyrophosphate + CDP-DG(22:5(7Z,10Z,13Z,16Z,19Z)/22:6(4Z,7Z,10Z,13Z,16Z,19Z)); enzyme: Phosphatidate cytidylyltransferase 2 (CDS2)
5. CDP-DG(22:5(7Z,10Z,13Z,16Z,19Z)/22:6(4Z,7Z,10Z,13Z,16Z,19Z)) + Glycerol 3-phosphate => PGP(22:5(7Z,10Z,13Z,16Z,19Z)/22:6(4Z,7Z,10Z,13Z,16Z,19Z)) + Cytidine monophosphate; enzyme: CDP-diacylglycerol--glycerol-3-phosphate 3-phosphatidyltransferase, mitochondrial (PGS1)

Proteins
Glycerol-3-phosphate dehydrogenase [NAD(+)], cytoplasmic (GPD1, P21695); 1-Acyl-sn-glycerol-3-phosphate acyltransferase epsilon (AGPAT5, Q9NUQ2); Phosphatidate cytidylyltransferase 2 (CDS2, O95674); CDP-diacylglycerol--glycerol-3-phosphate 3-phosphatidyltransferase, mitochondrial (PGS1, Q32NB8); Phosphatidylglycerophosphatase and protein-tyrosine phosphatase 1 (PTPMT1, Q8WUK0); Cardiolipin synthase (CRLS1, Q9UJA2); Glycerol-3-phosphate acyltransferase

Genes in the diagram
GPAM

Metabolites
CDP-DG(18:1(9Z)/18:2(9Z,12Z)); CDP-DG(22:5(7Z,10Z,13Z,16Z,19Z)/22:6(4Z,7Z,10Z,13Z,16Z,19Z)); Clupanodonoyl-CoA; Coenzyme A; Cytidine monophosphate; Cytidine triphosphate; Dihydroxyacetone phosphate; Docosahexaenoyl-CoA; Glycerol 3-phosphate; Hydrogen Ion; LysoPA(22:5(7Z,10Z,13Z,16Z,19Z)/0:0); NAD; NADH; PA(22:5(7Z,10Z,13Z,16Z,19Z)/22:6(4Z,7Z,10Z,13Z,16Z,19Z)); PG(16:0/16:0); PGP(22:5(7Z,10Z,13Z,16Z,19Z)/22:6(4Z,7Z,10Z,13Z,16Z,19Z)); Phosphate; Pyrophosphate; Water

References
PMID 16678169, PMID 21173190, PMID 22409430, PMID 16460752, PMID 24549054, PMID 7772607, PMID 14702039, PMID 17974005